PlantCellRBA_with_BIGGid (RBAgroup/RBA-models): Chloroplastic transport of nucleobases
Organism: Arabidopsis thaliana
3 reactions and 1 gene.

1. Purine-uracil permease (adenine) chloroplastic
   Adenine [cytosol] + H+, proton [cytosol] ⇌ Adenine [chloroplast] + H+, proton [chloroplast]
   Genes: NCS1 [AT5G03555]

2. Purine-uracil permease (guanine) chloroplastic
   Guanine [cytosol] + H+, proton [cytosol] ⇌ Guanine [chloroplast] + H+, proton [chloroplast]
   Genes: NCS1 [AT5G03555]

3. Purine-uracil permease (uracil) chloroplastic
   Uracil [cytosol] + H+, proton [cytosol] ⇌ Uracil [chloroplast] + H+, proton [chloroplast]
   Genes: NCS1 [AT5G03555]